Cardiolipin Biosynthesis CL(13:0/18:0/i-21:0/25:0) (PW271765)

Organism: Mus musculus
Category: Metabolic
Propagated by homology from PW197274

Description:
Cardiolipin (CL) is an important component of the inner mitochondrial membrane where it constitutes about 20% of the total lipid composition. It is essential for the optimal function of numerous enzymes that are involved in mitochondrial energy metabolism (Wikipedia). Cardiolipin biosynthesis occurs mainly in the mitochondria, but there also exists an alternative synthesis route for CDP-diacylglycerol that takes place in the endoplasmic reticulum. This second route may supplement this pathway. All membrane-localized enzymes are coloured dark green in the image. First, dihydroxyacetone phosphate (or glycerone phosphate) from glycolysis is used by the cytosolic enzyme glycerol-3-phosphate dehydrogenase [NAD(+)] to synthesize sn-glycerol 3-phosphate. Second, the mitochondrial outer membrane enzyme glycerol-3-phosphate acyltransferase esterifies an acyl-group to the sn-1 position of sn-glycerol 3-phosphate to form 1-acyl-sn-glycerol 3-phosphate (lysophosphatidic acid or LPA). Third, the enzyme 1-acyl-sn-glycerol-3-phosphate acyltransferase converts LPA into phosphatidic acid (PA or 1,2-diacyl-sn-glycerol 3-phosphate) by esterifying an acyl-group to the sn-2 position of the glycerol backbone. PA is then transferred to the inner mitochondrial membrane to continue cardiolipin synthesis. Fourth, magnesium-dependent phosphatidate cytidylyltransferase catalyzes the conversion of PA into CDP-diacylglycerol. Fifth, CDP-diacylglycerol--glycerol-3-phosphate 3-phosphatidyltransferase synthesizes phosphatidylglycerophosphate (PGP). Sixth, phosphatidylglycerophosphatase and protein-tyrosine phosphatase dephosphorylates PGP to form phosphatidylglycerol (PG). Last, cardiolipin synthase catalyzes the synthesis of cardiolipin by transferring a phosphatidyl group from a second CDP-diacylglycerol to PG. It requires a divalent metal cation cofactor.